Toluene degradation - Klebsiella sp. LTGPAF-6F
KEGG pathway kll00623
Organism: Klebsiella sp. LTGPAF-6F (Prokaryotes > Bacteria > Enterobacteria > Klebsiella)
Genes are placed on KEGG's reference pathway by orthology. The organism may not use every step.
Class: Metabolism > Xenobiotics biodegradation and metabolism

Reactions:
- Benzaldehyde => Benzoate. Benzaldehyde + NAD+ + H2O <=> Benzoate + NADH + H+ (R01419, EC 1.2.1.28). Catalysed by benzaldehyde dehydrogenase (NAD): BJF97_13985.
- 3-Hydroxybenzaldehyde => 3-Hydroxybenzoate. 3-Hydroxybenzaldehyde + NAD+ + H2O <=> 3-Hydroxybenzoate + NADH + H+ (R07667, EC 1.2.1.28). Catalysed by benzaldehyde dehydrogenase (NAD): BJF97_13985.
- 4-Hydroxybenzaldehyde => 4-Hydroxybenzoate. 4-Hydroxybenzaldehyde + NAD+ + H2O <=> 4-Hydroxybenzoate + NADH + H+ (R01293, EC 1.2.1.28). Catalysed by benzaldehyde dehydrogenase (NAD): BJF97_13985.
- 3-Chloro-2-methyldienelactone => 3-Chloro-2-methylmaleylacetate. 3-Chloro-2-methyldienelactone + H2O <=> 3-Chloro-2-methylmaleylacetate (R09220, EC 3.1.1.45). Catalysed by carboxymethylenebutenolidase: BJF97_01080.
- 2-Chloro-5-methyl-cis-dienelactone => 2-Chloro-5-methylmaleylacetate. 2-Chloro-5-methyl-cis-dienelactone + H2O <=> 2-Chloro-5-methylmaleylacetate (R09222, EC 3.1.1.45). Catalysed by carboxymethylenebutenolidase: BJF97_01080.
